# Biosynthesis of secondary metabolites - Mycolicibacterium pallens (part 3 of 3)
KEGG pathway mpae01110
Organism: Mycolicibacterium pallens (Prokaryotes > Bacteria > Actinomycetota > Mycolicibacterium)
Genes are placed on KEGG's reference pathway by orthology. The organism may not use every step.

Further reactions:
2-Polyprenyl-6-methoxy-1,4-benzoquinone <=> 2-Polyprenyl-3-methyl-6-methoxy-1,4-benzoquinone. 2-Polyprenyl-6-methoxy-1,4-benzoquinone + S-Adenosyl-L-methionine <=> 2-Polyprenyl-3-methyl-6-methoxy-1,4-benzoquinone + S-Adenosyl-L-homocysteine (R08774). Catalysed by demethylmenaquinone methyltransferase / 2-methoxy-6-polyprenyl-1,4-benzoquinol methylase: K0O64_04080.
D-Fructose 6-phosphate <=> D-Fructose 1,6-bisphosphate. ATP + D-Fructose 6-phosphate <=> ADP + D-Fructose 1,6-bisphosphate (R00756, EC 2.7.1.11). Catalysed by 6-phosphofructokinase 2: K0O64_11850; ATP-dependent phosphofructokinase / diphosphate-dependent phosphofructokinase: K0O64_09640.
D-Fructose 1,6-bisphosphate <=> Glycerone phosphate + D-Glyceraldehyde 3-phosphate (R01068, EC 4.1.2.13). Catalysed by fructose-bisphosphate aldolase, class I: K0O64_06715, K0O64_09695; fructose-bisphosphate aldolase, class II: fbaA (K0O64_02620).
D-Glyceraldehyde 3-phosphate <=> Glycerone phosphate (R01015, EC 5.3.1.1). Catalysed by triosephosphate isomerase (TIM): tpiA (K0O64_13210).
D-Glyceraldehyde 3-phosphate <=> 3-Phospho-D-glyceroyl phosphate. D-Glyceraldehyde 3-phosphate + Orthophosphate + NAD+ <=> 3-Phospho-D-glyceroyl phosphate + NADH + H+ (R01061, EC 1.2.1.12). Catalysed by glyceraldehyde 3-phosphate dehydrogenase (phosphorylating): gap (K0O64_09960), gap (K0O64_13200).
D-Glyceraldehyde 3-phosphate + D-Fructose 6-phosphate <=> D-Erythrose 4-phosphate + D-Xylulose 5-phosphate. D-Fructose 6-phosphate + D-Glyceraldehyde 3-phosphate <=> D-Erythrose 4-phosphate + D-Xylulose 5-phosphate (R01067, EC 2.2.1.1). Catalysed by transketolase: tkt (K0O64_09675), tkt (K0O64_13265).
D-Glyceraldehyde 3-phosphate + Sedoheptulose 7-phosphate <=> D-Xylulose 5-phosphate + D-Ribose 5-phosphate. Sedoheptulose 7-phosphate + D-Glyceraldehyde 3-phosphate <=> D-Ribose 5-phosphate + D-Xylulose 5-phosphate (R01641, EC 2.2.1.1). Catalysed by transketolase: tkt.
D-Ribose 5-phosphate <=> 5-Phospho-alpha-D-ribose 1-diphosphate. ATP + D-Ribose 5-phosphate <=> AMP + 5-Phospho-alpha-D-ribose 1-diphosphate (R01049, EC 2.7.6.1). Catalysed by ribose-phosphate pyrophosphokinase: K0O64_23175.
D-Ribose 5-phosphate <=> D-Ribulose 5-phosphate (R01056, EC 5.3.1.6). Catalysed by ribose 5-phosphate isomerase B: K0O64_19890.
D-Glyceraldehyde 3-phosphate + Sedoheptulose 7-phosphate <=> D-Erythrose 4-phosphate + D-Fructose 6-phosphate. Sedoheptulose 7-phosphate + D-Glyceraldehyde 3-phosphate <=> D-Erythrose 4-phosphate + D-Fructose 6-phosphate (R08575, EC 2.2.1.2). Catalysed by transaldolase: tal (K0O64_13260).
D-Fructose 6-phosphate <=> D-Fructose 1,6-bisphosphate. D-Fructose 1,6-bisphosphate + H2O <=> D-Fructose 6-phosphate + Orthophosphate (R00762, EC 3.1.3.11). Catalysed by fructose-1,6-bisphosphatase I / sedoheptulose-1,7-bisphosphatase: K0O64_09860; fructose-1,6-bisphosphatase II: glpX (K0O64_05960); fructose-bisphosphatase: K0O64_07725.
D-Fructose 6-phosphate <=> D-Fructose 1,6-bisphosphate. Diphosphate + D-Fructose 6-phosphate <=> Orthophosphate + D-Fructose 1,6-bisphosphate (R00764, EC 2.7.1.90). Catalysed by ATP-dependent phosphofructokinase / diphosphate-dependent phosphofructokinase: K0O64_09640.
2-Oxoadipate <=> Glutaryl-CoA. 2-Oxoadipate + CoA + NAD+ <=> Glutaryl-CoA + CO2 + NADH + H+ (R01933, EC 1.2.1.-). Catalysed by dihydrolipoyl dehydrogenase: lpdA; 2-oxoglutarate dehydrogenase E2 component (dihydrolipoamide succinyltransferase): K0O64_21060.
Glutaryl-CoA <=> Crotonoyl-CoA. Glutaryl-CoA + Electron-transferring flavoprotein <=> Crotonoyl-CoA + Reduced electron-transferring flavoprotein + CO2 (R02488, EC 1.3.8.6). Catalysed by glutaryl-CoA dehydrogenase: K0O64_01880.
Indole <=> L-Tryptophan. L-Serine + Indole <=> L-Tryptophan + H2O (R00674, EC 4.2.1.20). Catalysed by tryptophan synthase alpha chain: trpA; tryptophan synthase beta chain: trpB.
Urea <=> Urea-1-carboxylate. ATP + Urea + HCO3- <=> ADP + Orthophosphate + Urea-1-carboxylate (R00774, EC 6.3.4.6). Catalysed by urea/guanidine carboxylase: K0O64_18400.
L-Arginine <=> L-Citrulline. L-Arginine + H2O <=> L-Citrulline + Ammonia (R00552, EC 3.5.3.6). Catalysed by arginine deiminase: arcA (K0O64_05025), arcA (K0O64_23325).
Agmatine <=> Putrescine. Agmatine + H2O <=> Putrescine + Urea (R01157, EC 3.5.3.11). Catalysed by agmatinase: speB (K0O64_15420), speB (K0O64_24185).
Propanoyl-CoA <=> (S)-Methylmalonyl-CoA. ATP + Propanoyl-CoA + HCO3- <=> ADP + Orthophosphate + (S)-Methylmalonyl-CoA (R01859, EC 6.4.1.3). Catalysed by acetyl-CoA/propionyl-CoA/long-chain acyl-CoA carboxylase, biotin carboxylase, biotin carboxyl carrier protein: K0O64_07315; acetyl-CoA/propionyl-CoA carboxylase carboxyl transferase subunit: K0O64_18635; propionyl-CoA/long-chain acyl-CoA carboxylase carboxyl transferase subunit: K0O64_07350; acyl-CoA carboxylase epsilon subunit: K0O64_07345.
Prephenate <=> 3-(4-Hydroxyphenyl)pyruvate. Prephenate + NAD+ <=> 3-(4-Hydroxyphenyl)pyruvate + CO2 + NADH + H+ (R01728, EC 1.3.1.12). Catalysed by prephenate dehydrogenase: K0O64_27785.
Isocitrate <=> Oxalosuccinate. Isocitrate + NADP+ <=> Oxalosuccinate + NADPH + H+ (R01899, EC 1.1.1.42). Catalysed by isocitrate dehydrogenase: K0O64_06900.
Oxalosuccinate <=> 2-Oxoglutarate. Oxalosuccinate <=> 2-Oxoglutarate + CO2 (R00268, EC 1.1.1.42). Catalysed by isocitrate dehydrogenase: K0O64_06900.
(S)-Malate <=> Oxaloacetate. (S)-Malate + Quinone <=> Oxaloacetate + Hydroquinone (R00361, EC 1.1.5.4). Catalysed by malate dehydrogenase (quinone): mqo (K0O64_10905).
(S)-Malate <=> Fumarate. (S)-Malate <=> Fumarate + H2O (R01082, EC 4.2.1.2). Catalysed by fumarate hydratase, class II: K0O64_05955.
D-Glucose 1-phosphate <=> alpha-D-Glucose 6-phosphate (R00959, EC 5.4.2.2). Catalysed by phosphoglucomutase: pgm (K0O64_08640).
alpha-D-Glucose 6-phosphate <=> beta-D-Glucose 6-phosphate (R02739, EC 5.3.1.9). Catalysed by glucose-6-phosphate isomerase: pgi (K0O64_23810).
beta-D-Glucose 6-phosphate <=> D-Glucono-1,5-lactone 6-phosphate. beta-D-Glucose 6-phosphate + NADP+ <=> D-Glucono-1,5-lactone 6-phosphate + NADPH + H+ (R02736, EC 1.1.1.363, 1.1.1.49). Catalysed by glucose-6-phosphate 1-dehydrogenase: zwf (K0O64_13255), zwf (K0O64_17720).
D-Glucono-1,5-lactone 6-phosphate <=> 6-Phospho-D-gluconate. D-Glucono-1,5-lactone 6-phosphate + H2O <=> 6-Phospho-D-gluconate (R02035, EC 3.1.1.31). Catalysed by 6-phosphogluconolactonase: pgl (K0O64_13245).
6-Phospho-D-gluconate <=> D-Ribulose 5-phosphate. 6-Phospho-D-gluconate + NADP+ <=> D-Ribulose 5-phosphate + CO2 + NADPH + H+ (R01528, EC 1.1.1.44). Catalysed by 6-phosphogluconate dehydrogenase: gnd (K0O64_00015), gndA (K0O64_16135), gnd (K0O64_17715).
6-Phospho-D-gluconate <=> D-Ribulose 5-phosphate. 6-Phospho-D-gluconate + NAD+ <=> D-Ribulose 5-phosphate + CO2 + NADH + H+ (R10221, EC 1.1.1.343). Catalysed by 6-phosphogluconate dehydrogenase: gnd, gndA.
beta-D-Glucose 6-phosphate <=> D-Glucono-1,5-lactone 6-phosphate. beta-D-Glucose 6-phosphate + NAD+ <=> D-Glucono-1,5-lactone 6-phosphate + NADH + H+ (R10907, EC 1.1.1.363). Catalysed by glucose-6-phosphate 1-dehydrogenase: zwf.
alpha-D-Glucose 6-phosphate <=> beta-D-Fructose 6-phosphate (R02740, EC 5.3.1.9). Catalysed by glucose-6-phosphate isomerase: pgi.
alpha-D-Glucose 6-phosphate <=> D-Fructose 6-phosphate (R13199, EC 5.3.1.9). Catalysed by glucose-6-phosphate isomerase: pgi.
D-Glucose 1-phosphate <=> D-Glucose 6-phosphate (R08639, EC 5.4.2.2). Catalysed by phosphoglucomutase: pgm.
D-Glucose 6-phosphate <=> D-Glucose. ATP + D-Glucose <=> ADP + D-Glucose 6-phosphate (R00299, EC 2.7.1.2). Catalysed by glucokinase: K0O64_04885.
D-Gluconic acid <=> 6-Phospho-D-gluconate. ATP + D-Gluconic acid <=> ADP + 6-Phospho-D-gluconate (R01737, EC 2.7.1.12). Catalysed by gluconokinase: K0O64_14285.
D-Glucose 6-phosphate <=> D-Fructose 6-phosphate (R00771, EC 5.3.1.9). Catalysed by glucose-6-phosphate isomerase: pgi.
D-Glucose 6-phosphate <=> 1D-myo-Inositol 3-phosphate (R07324, EC 5.5.1.4). Catalysed by myo-inositol-1-phosphate synthase: K0O64_29280.
1D-myo-Inositol 3-phosphate <=> myo-Inositol. 1D-myo-Inositol 3-phosphate + H2O <=> myo-Inositol + Orthophosphate (R01187, EC 3.1.3.25). Catalysed by myo-inositol-1(or 4)-monophosphatase: K0O64_11585, K0O64_13840.
myo-Inositol <=> 2,4,6/3,5-Pentahydroxycyclohexanone. myo-Inositol + NAD+ <=> 2,4,6/3,5-Pentahydroxycyclohexanone + NADH + H+ (R01183, EC 1.1.1.18). Catalysed by myo-inositol 2-dehydrogenase / D-chiro-inositol 1-dehydrogenase: K0O64_19650, K0O64_19730.
Starch <=> D-Glucose 1-phosphate. Starch + Orthophosphate <=> Amylose + D-Glucose 1-phosphate (R02111, EC 2.4.1.1). Catalysed by glycogen phosphorylase: K0O64_15210, glgP (K0O64_21855); 4-alpha-glucanotransferase: malQ (K0O64_16315), malQ (K0O64_22775).
Starch <=> Maltose + Dextrin. Starch <=> Dextrin + Maltose (R02112, EC 3.2.1.133). Catalysed by cyclomaltodextrinase / maltogenic alpha-amylase / neopullulanase: K0O64_15880.
Maltodextrin <=> Maltose. Maltodextrin + H2O <=> Maltose (R11262, EC 3.2.1.133). Catalysed by cyclomaltodextrinase / maltogenic alpha-amylase / neopullulanase: K0O64_15880.
alpha,alpha-Trehalose <=> D-Glucose. alpha,alpha-Trehalose + H2O <=> 2 D-Glucose (R00010, EC 3.2.1.28). Catalysed by alpha,alpha-trehalase: K0O64_19285.
L-Homoserine <=> O-Succinyl-L-homoserine. Succinyl-CoA + L-Homoserine <=> CoA + O-Succinyl-L-homoserine (R01777, EC 2.3.1.46). Catalysed by homoserine O-acetyltransferase/O-succinyltransferase: K0O64_06890.
O-Succinyl-L-homoserine <=> Succinate + L-Cystathionine. O-Succinyl-L-homoserine + L-Cysteine <=> L-Cystathionine + Succinate (R03260, EC 2.5.1.48). Catalysed by cystathionine gamma-synthase: K0O64_05845.
Succinate <=> Succinyl-CoA. ATP + Succinate + CoA <=> ADP + Orthophosphate + Succinyl-CoA (R00405, EC 6.2.1.5). Catalysed by succinyl-CoA synthetase alpha subunit: sucD (K0O64_23715); succinyl-CoA synthetase beta subunit: sucC (K0O64_23720).
Succinate <=> Fumarate. Quinone + Succinate <=> Hydroquinone + Fumarate (R02164, EC 1.3.5.1). Catalysed by succinate dehydrogenase flavoprotein subunit: K0O64_01685, sdhA (K0O64_07040), K0O64_27565; succinate dehydrogenase iron-sulfur subunit: K0O64_01680, K0O64_07035; succinate dehydrogenase cytochrome b subunit: sdhC (K0O64_07050); succinate dehydrogenase membrane anchor subunit: K0O64_07045.
L-Threonine <=> Glycine. L-Threonine <=> Glycine + Acetaldehyde (R00751, EC 4.1.2.48). Catalysed by threonine aldolase: K0O64_19000.
L-Threonine <=> 2-Oxobutanoate. L-Threonine <=> 2-Oxobutanoate + Ammonia (R00996, EC 4.3.1.19). Catalysed by threonine dehydratase: ilvA.
gamma-Carotene <=> Chlorobactene. gamma-Carotene + 2 Acceptor <=> Chlorobactene + 2 Reduced acceptor (R07541, EC 1.3.99.39). Catalysed by carotenoid phi-ring synthase / carotenoid chi-ring synthase: K0O64_18765.
beta-Citronellol <=> (R)-(+)-Citronellal. beta-Citronellol + NAD+ <=> (R)-(+)-Citronellal + NADH + H+ (R10125, EC 1.1.1.-). Catalysed by citronellol/citronellal dehydrogenase: K0O64_07655, K0O64_21275, K0O64_22515.
Penicillin <=> Penicilloic acid. Penicillin + H2O <=> Penicilloic acid (R06363, EC 3.5.2.6). Catalysed by beta-lactamase class A: bla (K0O64_11120).
Fe-coproporphyrin III <=> Coproporphyrin III. Fe-coproporphyrin III + 2 H+ <=> Coproporphyrin III + Fe2+ (R11329, EC 4.99.1.9). Catalysed by protoporphyrin/coproporphyrin ferrochelatase: K0O64_13425.
Aminofructose 6-phosphate <=> Iminoerythrose 4-phosphate. Aminofructose 6-phosphate + D-Ribose 5-phosphate <=> Iminoerythrose 4-phosphate + Sedoheptulose 7-phosphate (R06590, EC 2.2.1.1). Catalysed by transketolase: tkt.
Cadaverine <=> 5-Aminopentanal. Cadaverine + H2O + Oxygen <=> 5-Aminopentanal + Ammonia + Hydrogen peroxide (R06740, EC 1.4.3.21). Catalysed by primary-amine oxidase: K0O64_10565.
AMP <=> ADP. ATP + AMP <=> 2 ADP (R00127, EC 2.7.4.3). Catalysed by adenylate kinase: K0O64_05325.
IMP <=> 1-(5'-Phosphoribosyl)-5-formamido-4-imidazolecarboxamide. IMP + H2O <=> 1-(5'-Phosphoribosyl)-5-formamido-4-imidazolecarboxamide (R01127, EC 3.5.4.10). Catalysed by phosphoribosylaminoimidazolecarboxamide formyltransferase / IMP cyclohydrolase: purH (K0O64_23670).
IMP <=> Xanthosine 5'-phosphate. IMP + NAD+ + H2O <=> Xanthosine 5'-phosphate + NADH + H+ (R01130, EC 1.1.1.205). Catalysed by IMP dehydrogenase: guaB (K0O64_06675), K0O64_06680.
Xanthosine 5'-phosphate <=> Xanthine. Xanthosine 5'-phosphate + Diphosphate <=> Xanthine + 5-Phospho-alpha-D-ribose 1-diphosphate (R02142, EC 2.4.2.8). Catalysed by hypoxanthine phosphoribosyltransferase: hpt (K0O64_26335).
Xanthosine 5'-phosphate <=> Xanthosine. Xanthosine 5'-phosphate + H2O <=> Xanthosine + Orthophosphate (R02719, EC 3.1.3.5). Catalysed by 5'-nucleotidase: K0O64_24305; 5'-nucleotidase: K0O64_10460.
Xanthosine <=> Xanthine. Xanthosine + H2O <=> Xanthine + D-Ribose (R02143, EC 3.2.2.1). Catalysed by purine nucleosidase: K0O64_06730.
Xanthosine <=> Xanthine. Xanthosine + Orthophosphate <=> Xanthine + alpha-D-Ribose 1-phosphate (R02297, EC 2.4.2.1). Catalysed by purine-nucleoside phosphorylase: K0O64_07115.
L-Asparagine <=> L-Aspartate. L-Asparagine + H2O <=> L-Aspartate + Ammonia (R00485, EC 3.5.1.1). Catalysed by L-asparaginase: K0O64_13555.
Sulfate <=> Adenylyl sulfate. ATP + Sulfate <=> Diphosphate + Adenylyl sulfate (R00529, EC 2.7.7.4). Catalysed by bifunctional enzyme CysN/CysC: cysN (K0O64_22240); sulfate adenylyltransferase subunit 2: cysD (K0O64_22245).
L-Asparagine <=> L-Aspartate. ATP + L-Aspartate + L-Glutamine + H2O <=> AMP + Diphosphate + L-Asparagine + L-Glutamate (R00578, EC 6.3.5.4). Catalysed by asparagine synthase (glutamine-hydrolysing): K0O64_10710, asnB (K0O64_18210).
(S)-Lactate <=> Pyruvate. (S)-Lactate + NAD+ <=> Pyruvate + NADH + H+ (R00703, EC 1.1.1.27). Catalysed by L-lactate dehydrogenase: K0O64_01150.
Ethanol <=> Acetaldehyde. Ethanol + NADP+ <=> Acetaldehyde + NADPH + H+ (R00746, EC 1.1.1.2). Catalysed by alcohol dehydrogenase (NADP+): K0O64_09460.
Ethanol <=> Acetaldehyde. Ethanol + NAD+ <=> Acetaldehyde + NADH + H+ (R00754, EC 1.1.1.1). Catalysed by alcohol dehydrogenase: K0O64_02165; S-(hydroxymethyl)glutathione dehydrogenase / alcohol dehydrogenase: K0O64_25455; alcohol dehydrogenase, propanol-preferring: K0O64_16035, adhP (K0O64_24485).
5-Phosphoribosylamine <=> 5-Phospho-alpha-D-ribose 1-diphosphate. 5-Phosphoribosylamine + Diphosphate + L-Glutamate <=> L-Glutamine + 5-Phospho-alpha-D-ribose 1-diphosphate + H2O (R01072, EC 2.4.2.14). Catalysed by amidophosphoribosyltransferase: purF (K0O64_25135).
L-Leucine <=> 4-Methyl-2-oxopentanoate. L-Leucine + 2-Oxoglutarate <=> 4-Methyl-2-oxopentanoate + L-Glutamate (R01090, EC 2.6.1.42). Catalysed by branched-chain amino acid aminotransferase: K0O64_18260.
Butanoyl-CoA <=> Crotonoyl-CoA. Butanoyl-CoA + FAD <=> FADH2 + Crotonoyl-CoA (R01175, EC 1.3.3.6, 1.3.8.7). Catalysed by acyl-CoA oxidase: K0O64_19070; acyl-CoA dehydrogenase: K0O64_00675, K0O64_00990, K0O64_01460, K0O64_02360, K0O64_08300, K0O64_08390, K0O64_12765, K0O64_14590, K0O64_20820, K0O64_21305, K0O64_21530, K0O64_21545, K0O64_23625, K0O64_27850, K0O64_27920.
alpha-D-Glucose <=> beta-D-Glucose (R01602, EC 5.1.3.3). Catalysed by aldose 1-epimerase: K0O64_02445.
beta-D-Glucose <=> beta-D-Glucose 6-phosphate. ATP + beta-D-Glucose <=> ADP + beta-D-Glucose 6-phosphate (R01600, EC 2.7.1.2). Catalysed by glucokinase: K0O64_04885.
beta-D-Glucose <=> beta-D-Glucose 6-phosphate. Polyphosphate + beta-D-Glucose <=> Polyphosphate + beta-D-Glucose 6-phosphate (R02187, EC 2.7.1.63). Catalysed by polyphosphate glucokinase: K0O64_11580.
Apo-[acyl-carrier protein] <=> Acyl-carrier protein. CoA + Apo-[acyl-carrier protein] <=> Adenosine 3',5'-bisphosphate + Acyl-carrier protein (R01625, EC 2.7.8.7). Catalysed by holo-[acyl-carrier protein] synthase: K0O64_20775; enterobactin synthetase component D / holo-[acyl-carrier protein] synthase: K0O64_11070.
alpha-D-Glucose <=> alpha-D-Glucose 6-phosphate. ATP + alpha-D-Glucose <=> ADP + alpha-D-Glucose 6-phosphate (R01786, EC 2.7.1.2). Catalysed by glucokinase: K0O64_04885.
(S)-3-Hydroxybutanoyl-CoA <=> Acetoacetyl-CoA. (S)-3-Hydroxybutanoyl-CoA + NAD+ <=> Acetoacetyl-CoA + NADH + H+ (R01975, EC 1.1.1.35). Catalysed by 3-hydroxyacyl-CoA dehydrogenase / enoyl-CoA hydratase / 3-hydroxybutyryl-CoA epimerase: K0O64_24470.
alpha-D-Glucose <=> alpha-D-Glucose 6-phosphate. Polyphosphate + alpha-D-Glucose <=> Polyphosphate + alpha-D-Glucose 6-phosphate (R02189, EC 2.7.1.63). Catalysed by polyphosphate glucokinase: K0O64_11580.
N-Acetylornithine <=> N-Acetyl-L-glutamate 5-semialdehyde. N-Acetylornithine + 2-Oxoglutarate <=> N-Acetyl-L-glutamate 5-semialdehyde + L-Glutamate (R02283, EC 2.6.1.11). Catalysed by acetylornithine/N-succinyldiaminopimelate aminotransferase: K0O64_17080.
Long-chain acyl-CoA <=> Long-chain alcohol. Long-chain acyl-CoA + 2 NADPH + 2 H+ <=> Long-chain alcohol + 2 NADP+ + CoA (R10104, EC 1.2.1.84). Catalysed by alcohol-forming fatty acyl-CoA reductase: K0O64_06740.
Long-chain alcohol <=> Wax ester. Long-chain acyl-CoA + Long-chain alcohol <=> CoA + Wax ester (R13459, EC 2.3.1.75). Catalysed by wax synthase / diacylglycerol O-acyltransferase: K0O64_00410, K0O64_01430, K0O64_06350, K0O64_07585, K0O64_11925, K0O64_18370, K0O64_20000, K0O64_22305, K0O64_27190.
(R,R)-Butane-2,3-diol <=> (R)-Acetoin. (R,R)-Butane-2,3-diol + NAD+ <=> (R)-Acetoin + NADH + H+ (R02946, EC 1.1.1.4). Catalysed by (R,R)-butanediol dehydrogenase / meso-butanediol dehydrogenase / diacetyl reductase: K0O64_27425, K0O64_27535; meso-butanediol dehydrogenase / (S,S)-butanediol dehydrogenase / diacetyl reductase: K0O64_03440.
(S)-3-Hydroxybutanoyl-CoA <=> Crotonoyl-CoA. (S)-3-Hydroxybutanoyl-CoA <=> Crotonoyl-CoA + H2O (R03026, EC 4.2.1.17). Catalysed by enoyl-CoA hydratase: K0O64_05800, K0O64_09510, K0O64_13360, K0O64_20570; 3-hydroxyacyl-CoA dehydrogenase / enoyl-CoA hydratase / 3-hydroxybutyryl-CoA epimerase: K0O64_24470.
(S)-2-Methylbutanoyl-CoA <=> 2-Methylbut-2-enoyl-CoA. (S)-2-Methylbutanoyl-CoA + Acceptor <=> 2-Methylbut-2-enoyl-CoA + Reduced acceptor (R03172, EC 1.3.8.5, 1.3.8.7). Catalysed by acyl-CoA dehydrogenase: K0O64_00675, K0O64_00990, K0O64_01460, K0O64_02360, K0O64_08300, K0O64_08390, K0O64_12765, K0O64_14590, K0O64_20820, K0O64_21305, K0O64_21530, K0O64_21545, K0O64_23625, K0O64_27850, K0O64_27920; short-chain 2-methylacyl-CoA dehydrogenase: K0O64_20615.
Links (S)-2-Methylbutanoyl-CoA and CoA. (S)-2-Methylbutanoyl-CoA + Enzyme N6-(dihydrolipoyl)lysine <=> CoA + [Dihydrolipoyllysine-residue (2-methylpropanoyl)transferase] S-(2-methylbutanoyl)dihydrolipoyllysine (R03174, EC 2.3.1.168). Catalysed by 2-oxoisovalerate dehydrogenase E2 component (dihydrolipoyl transacylase): K0O64_20590.
(S,S)-Butane-2,3-diol <=> (S)-Acetoin. (S,S)-Butane-2,3-diol + NAD+ <=> (S)-Acetoin + NADH + H+ (R03707, EC 1.1.1.76). Catalysed by meso-butanediol dehydrogenase / (S,S)-butanediol dehydrogenase / diacetyl reductase: K0O64_03440.
5-Phosphoribosylamine <=> 5'-Phosphoribosylglycinamide. ATP + 5-Phosphoribosylamine + Glycine <=> ADP + Orthophosphate + 5'-Phosphoribosylglycinamide (R04144, EC 6.3.4.13). Catalysed by phosphoribosylamine---glycine ligase: purD (K0O64_25330).
5'-Phosphoribosylglycinamide <=> 5'-Phosphoribosyl-N-formylglycinamide. 10-Formyltetrahydrofolate + 5'-Phosphoribosylglycinamide <=> Tetrahydrofolate + 5'-Phosphoribosyl-N-formylglycinamide (R04325, EC 2.1.2.2). Catalysed by phosphoribosylglycinamide formyltransferase 1: purN (K0O64_23675).
5'-Phosphoribosyl-N-formylglycinamide <=> 2-(Formamido)-N1-(5'-phosphoribosyl)acetamidine. ATP + 5'-Phosphoribosyl-N-formylglycinamide + L-Glutamine + H2O <=> ADP + Orthophosphate + 2-(Formamido)-N1-(5'-phosphoribosyl)acetamidine + L-Glutamate (R04463, EC 6.3.5.3). Catalysed by phosphoribosylformylglycinamidine synthase subunit PurS: purS (K0O64_25195); phosphoribosylformylglycinamidine synthase subunit PurQ / glutaminase: purQ; phosphoribosylformylglycinamidine synthase subunit PurL: purL (K0O64_25160).
2-(Formamido)-N1-(5'-phosphoribosyl)acetamidine <=> Aminoimidazole ribotide. ATP + 2-(Formamido)-N1-(5'-phosphoribosyl)acetamidine <=> ADP + Orthophosphate + Aminoimidazole ribotide (R04208, EC 6.3.3.1). Catalysed by phosphoribosylformylglycinamidine cyclo-ligase: purM (K0O64_25115).
Aminoimidazole ribotide <=> 5-Carboxyamino-1-(5-phospho-D-ribosyl)imidazole. ATP + Aminoimidazole ribotide + HCO3- <=> ADP + Orthophosphate + 5-Carboxyamino-1-(5-phospho-D-ribosyl)imidazole (R07404, EC 6.3.4.18). Catalysed by 5-(carboxyamino)imidazole ribonucleotide synthase: K0O64_07365.
5-Carboxyamino-1-(5-phospho-D-ribosyl)imidazole <=> 1-(5-Phospho-D-ribosyl)-5-amino-4-imidazolecarboxylate (R07405, EC 5.4.99.18). Catalysed by 5-(carboxyamino)imidazole ribonucleotide mutase: purE (K0O64_07370).
1-(5-Phospho-D-ribosyl)-5-amino-4-imidazolecarboxylate <=> 1-(5'-Phosphoribosyl)-5-amino-4-(N-succinocarboxamide)-imidazole. ATP + 1-(5-Phospho-D-ribosyl)-5-amino-4-imidazolecarboxylate + L-Aspartate <=> ADP + Orthophosphate + 1-(5'-Phosphoribosyl)-5-amino-4-(N-succinocarboxamide)-imidazole (R04591, EC 6.3.2.6). Catalysed by phosphoribosylaminoimidazole-succinocarboxamide synthase: K0O64_25230.
1-(5'-Phosphoribosyl)-5-amino-4-(N-succinocarboxamide)-imidazole <=> 1-(5'-Phosphoribosyl)-5-amino-4-imidazolecarboxamide. 1-(5'-Phosphoribosyl)-5-amino-4-(N-succinocarboxamide)-imidazole <=> Fumarate + 1-(5'-Phosphoribosyl)-5-amino-4-imidazolecarboxamide (R04559, EC 4.3.2.2). Catalysed by adenylosuccinate lyase: purB (K0O64_25295).
1-(5'-Phosphoribosyl)-5-amino-4-imidazolecarboxamide <=> 1-(5'-Phosphoribosyl)-5-formamido-4-imidazolecarboxamide. 10-Formyltetrahydrofolate + 1-(5'-Phosphoribosyl)-5-amino-4-imidazolecarboxamide <=> Tetrahydrofolate + 1-(5'-Phosphoribosyl)-5-formamido-4-imidazolecarboxamide (R04560, EC 2.1.2.3). Catalysed by phosphoribosylaminoimidazolecarboxamide formyltransferase / IMP cyclohydrolase: purH.
5'-Phosphoribosylglycinamide <=> 5'-Phosphoribosyl-N-formylglycinamide. Formate + ATP + 5'-Phosphoribosylglycinamide <=> ADP + Orthophosphate + 5'-Phosphoribosyl-N-formylglycinamide (R06974, EC 6.3.1.21). Catalysed by phosphoribosylglycinamide formyltransferase 2: purT (K0O64_02770).
(2S,3S)-3-Hydroxy-2-methylbutanoyl-CoA <=> 2-Methylacetoacetyl-CoA. (2S,3S)-3-Hydroxy-2-methylbutanoyl-CoA + NAD+ <=> 2-Methylacetoacetyl-CoA + NADH + H+ (R04203, EC 1.1.1.35). Catalysed by 3-hydroxyacyl-CoA dehydrogenase / enoyl-CoA hydratase / 3-hydroxybutyryl-CoA epimerase: K0O64_24470.
(2S,3S)-3-Hydroxy-2-methylbutanoyl-CoA <=> 2-Methylbut-2-enoyl-CoA. (2S,3S)-3-Hydroxy-2-methylbutanoyl-CoA <=> 2-Methylbut-2-enoyl-CoA + H2O (R04204, EC 4.2.1.17). Catalysed by enoyl-CoA hydratase: K0O64_05800, K0O64_09510, K0O64_13360, K0O64_20570; 3-hydroxyacyl-CoA dehydrogenase / enoyl-CoA hydratase / 3-hydroxybutyryl-CoA epimerase: K0O64_24470.
2-Octaprenyl-6-methoxy-1,4-benzoquinone <=> 2-Octaprenyl-3-methyl-6-methoxy-1,4-benzoquinone. 2-Octaprenyl-6-methoxy-1,4-benzoquinone + S-Adenosyl-L-methionine <=> 2-Octaprenyl-3-methyl-6-methoxy-1,4-benzoquinone + S-Adenosyl-L-homocysteine (R04990). Catalysed by demethylmenaquinone methyltransferase / 2-methoxy-6-polyprenyl-1,4-benzoquinol methylase: K0O64_04080.
dTDP-6-deoxy-beta-L-talose <=> dTDP-L-rhamnose (R10279, EC 5.1.3.25). Catalysed by dTDP-L-rhamnose 4-epimerase: K0O64_03880.
meso-2,3-Butanediol <=> (S)-Acetoin. meso-2,3-Butanediol + NAD+ <=> (S)-Acetoin + NADH + H+ (R10504, EC 1.1.1.-). Catalysed by (R,R)-butanediol dehydrogenase / meso-butanediol dehydrogenase / diacetyl reductase: K0O64_27425, K0O64_27535.
meso-2,3-Butanediol <=> (R)-Acetoin. meso-2,3-Butanediol + NAD+ <=> (R)-Acetoin + NADH + H+ (R10505, EC 1.1.1.-). Catalysed by meso-butanediol dehydrogenase / (S,S)-butanediol dehydrogenase / diacetyl reductase: K0O64_03440.
Very-long-chain acyl-CoA <=> Very-long-chain alpha-carboxyacyl-CoA. ATP + Very-long-chain acyl-CoA + HCO3- <=> ADP + Orthophosphate + Very-long-chain alpha-carboxyacyl-CoA (R13256, EC 6.4.1.-). Catalysed by acetyl-CoA/propionyl-CoA/long-chain acyl-CoA carboxylase, biotin carboxylase, biotin carboxyl carrier protein: K0O64_07315; long-chain acyl-CoA carboxylase carboxyl transferase subunit: K0O64_28145; propionyl-CoA/long-chain acyl-CoA carboxylase carboxyl transferase subunit: K0O64_07350; acyl-CoA carboxylase epsilon subunit: K0O64_07345.
Bilirubin <=> Biliverdin. Bilirubin + Oxidised coenzyme F420-(gamma-Glu)n <=> Biliverdin + Reduced coenzyme F420-(gamma-Glu)n (R12481, EC 1.3.98.-). Catalysed by F420H(2)-dependent biliverdin reductase: K0O64_14090.
Links Long-chain (3R)-3-hydroxyacyl-[acyl-carrier protein] and Long-chain trans-2-enoyl-[acyl-carrier protein]. Long-chain (3R)-3-hydroxyacyl-[acyl-carrier protein] <=> Long-chain trans-2-enoyl-[acyl-carrier protein] + H2O (R13260, EC 4.2.1.-). Catalysed by meromycolic acid (3R)-3-hydroxyacyl-[acyl-carrier protein] dehydratase HadA: hadA; meromycolic acid (3R)-3-hydroxyacyl-[acyl-carrier protein] dehydratase HadB: hadB; meromycolic acid (3R)-3-hydroxyacyl-[acyl-carrier protein] dehydratase HadAB: K0O64_28965.
Links Very-long-chain (3R)-3-hydroxyacyl-[acyl-carrier protein] and Very-long-chain 3-oxoacyl-[acyl-carrier protein]. Very-long-chain (3R)-3-hydroxyacyl-[acyl-carrier protein] + NADP+ <=> Very-long-chain 3-oxoacyl-[acyl-carrier protein] + NADPH + H+ (R13263, EC 1.1.1.-). Catalysed by meromycolic acid 3-oxoacyl-[acyl-carrier protein] reductase: K0O64_13415.
Links Very-long-chain (3R)-3-hydroxyacyl-[acyl-carrier protein] and Very-long-chain trans-2-enoyl-[acyl-carrier protein]. Very-long-chain (3R)-3-hydroxyacyl-[acyl-carrier protein] <=> Very-long-chain trans-2-enoyl-[acyl-carrier protein] + H2O (R13264, EC 4.2.1.-). Catalysed by meromycolic acid (3R)-3-hydroxyacyl-[acyl-carrier protein] dehydratase HadA: hadA; meromycolic acid (3R)-3-hydroxyacyl-[acyl-carrier protein] dehydratase HadB: hadB; meromycolic acid (3R)-3-hydroxyacyl-[acyl-carrier protein] dehydratase HadAB: K0O64_28965.
Links Very-long-chain acyl-[acyl-carrier protein] and Very-long-chain trans-2-enoyl-[acyl-carrier protein]. Very-long-chain acyl-[acyl-carrier protein] + NAD+ <=> Very-long-chain trans-2-enoyl-[acyl-carrier protein] + NADH + H+ (R13265, EC 1.3.1.118). Catalysed by meromycolic acid enoyl-[acyl-carrier protein] reductase: fabI.
Meromycolic acid <=> Meromycoloyl-[acp Pks13]. ATP + Meromycolic acid + Acyl-carrier protein <=> AMP + Diphosphate + Meromycoloyl-[acp Pks13] (R13274, EC 6.2.1.-). Catalysed by fatty acyl-AMP ligase FadD32: fadD32 (K0O64_28155).
Trehalose mycolic-beta-ketoester <=> Trehalose monomycolate. Trehalose monomycolate + NADP+ <=> Trehalose mycolic-beta-ketoester + NADPH + H+ (R13276). Catalysed by mycolic acid reductase: K0O64_20660.
Trehalose monomycolate <=> Trehalose dimycolate + alpha,alpha-Trehalose. 2 Trehalose monomycolate <=> alpha,alpha-Trehalose + Trehalose dimycolate (R13277, EC 2.3.1.122). Catalysed by diacylglycerol O-acyltransferase / trehalose O-mycolyltransferase / mycolyltransferase Ag85: K0O64_08340, K0O64_09100, K0O64_15890, K0O64_28175, K0O64_28180, K0O64_28675.
Trehalose dimycolate <=> Mycolic acid. Trehalose dimycolate + H2O <=> Mycolic acid + Trehalose monomycolate (R13279). Catalysed by trehalose dimycolate hydrolase: K0O64_22950; trehalose dimycolate hydrolase: K0O64_08505.
UDP-glucose <=> D-Glucose 1-phosphate. UTP + D-Glucose 1-phosphate <=> Diphosphate + UDP-glucose (R00289, EC 2.7.7.9). Catalysed by UTP--glucose-1-phosphate uridylyltransferase: K0O64_23555.
UDP-glucose <=> Amylose. UDP-glucose + Amylose <=> UDP + Amylose (R00292, EC 2.4.1.11). Catalysed by glycogen synthase: K0O64_09555.
Sucrose <=> D-Fructose. Sucrose + H2O <=> D-Fructose + D-Glucose (R00801, EC 3.2.1.20). Catalysed by alpha-glucosidase: K0O64_19950.
UDP-glucose <=> alpha,alpha'-Trehalose 6-phosphate. UDP-glucose + alpha-D-Glucose 6-phosphate <=> UDP + alpha,alpha'-Trehalose 6-phosphate (R02737, EC 2.4.1.15). Catalysed by trehalose 6-phosphate synthase: K0O64_25640.
alpha,alpha'-Trehalose 6-phosphate <=> alpha,alpha-Trehalose. alpha,alpha'-Trehalose 6-phosphate + H2O <=> alpha,alpha-Trehalose + Orthophosphate (R02778, EC 3.1.3.12). Catalysed by trehalose 6-phosphate phosphatase: otsB (K0O64_26090).
(S)-3-Methyl-2-oxopentanoic acid + Enzyme N6-(lipoyl)lysine <=> [Dihydrolipoyllysine-residue (2-methylpropanoyl)transferase] S-(2-methylbutanoyl)dihydrolipoyllysine + CO2 (R04225, EC 1.2.4.4). Catalysed by 2-oxoisovalerate dehydrogenase E1 component subunit alpha: pdhA (K0O64_20600); 2-oxoisovalerate dehydrogenase E1 component subunit beta: K0O64_20595.
Prephytoene diphosphate <=> all-trans-Phytoene + Diphosphate (R07270, EC 2.5.1.32). Catalysed by 15-cis-phytoene synthase: K0O64_15030, K0O64_18785.
Enzyme N6-(dihydrolipoyl)lysine + NAD+ <=> Enzyme N6-(lipoyl)lysine + NADH + H+ (R07618, EC 1.8.1.4). Catalysed by dihydrolipoyl dehydrogenase: lpdA.
Long-chain acyl-[acyl-carrier protein] + NAD+ <=> Long-chain trans-2-enoyl-[acyl-carrier protein] + NADH + H+ (R13261, EC 1.3.1.118). Catalysed by meromycolic acid enoyl-[acyl-carrier protein] reductase: fabI.

Other genes on the map:
K0O64_00185: hydrolase [K12251; EC 3.5.1.53]
K0O64_28150: type I polyketide synthase [K12437]

Modules complete in this genome:
Valine/isoleucine biosynthesis, pyruvate => valine / 2-oxobutanoate => isoleucine (M00019)
Cysteine biosynthesis, serine => cysteine (M00021)
Shikimate pathway, phosphoenolpyruvate + erythrose-4P => chorismate (M00022)
C10-C20 isoprenoid biosynthesis, bacteria (M00364)
C10-C20 isoprenoid biosynthesis, archaea (M00365)
Histidine biosynthesis, PRPP => histidine (M00026)
Pantothenate biosynthesis, valine/L-aspartate => pantothenate (M00119)
Threonine biosynthesis, aspartate => homoserine => threonine (M00018)
C5 isoprenoid biosynthesis, non-mevalonate pathway (M00096)
Lycopene biosynthesis, geranylgeranyl-PP => lycopene (M00097)
Leucine biosynthesis, 2-oxoisovalerate => 2-oxoisocaproate (M00432)
Siroheme biosynthesis, glutamyl-tRNA => siroheme (M00846)
dTDP-L-Rha biosynthesis, Glc-1P => dTDP-L-Rha (M00793)
Ergothioneine biosynthesis, bacteria, histidine => ergothioneine (M01062)
Ornithine-ammonia cycle (M00978)

Related pathways:
Glycolysis / Gluconeogenesis; Citrate cycle (TCA cycle); Pentose phosphate pathway; Ascorbate and aldarate metabolism; Steroid biosynthesis; Ubiquinone and other terpenoid-quinone biosynthesis; Arginine biosynthesis; Purine metabolism; Alanine, aspartate and glutamate metabolism; Glycine, serine and threonine metabolism; Monobactam biosynthesis; Cysteine and methionine metabolism; Valine, leucine and isoleucine degradation; Valine, leucine and isoleucine biosynthesis; Lysine biosynthesis; Carbapenem biosynthesis; Histidine metabolism; Tryptophan metabolism; Phenylalanine, tyrosine and tryptophan biosynthesis; Novobiocin biosynthesis; Cyanoamino acid metabolism; Starch and sucrose metabolism; Streptomycin biosynthesis; Polyketide sugar unit biosynthesis; Acarbose and validamycin biosynthesis; Glycerophospholipid metabolism; alpha-Linolenic acid metabolism; Glyoxylate and dicarboxylate metabolism; Butanoate metabolism; Riboflavin metabolism; Pantothenate and CoA biosynthesis; Porphyrin metabolism; Terpenoid backbone biosynthesis; Carotenoid biosynthesis; Biosynthesis of siderophore group nonribosomal peptides; Biosynthesis of enediyne antibiotics
